One subsystem of AGORA2 Escherichia coli F11, a genome-scale metabolic model of Escherichia coli F11, version 2.01: 8 reactions and 24 genes.

reaction | equation | compartment | EC | gene rule | PMID
N-acetylglutamate synthase | Acetyl-CoA + L-glutamate => N-acetyl-L-glutamate(2-) + CoA + H+ | cytosol | 2.3.1.1 | ECF11_RS06420 | -
Acetylornithine deacetylase, reversible | N(2)-acetyl-L-ornithine + H2O <=> Acetate + Ornithine | cytosol | 3.5.1.14, 3.5.1.16 | (WP_001298411.1 or ECF11_RS14850) or WP_001277798.1 or (ECF11_RS20080 or ECF11_RS22585 or WP_000883025.1) | -
Glycine Amidinotransferase, Cytosolic | L-arginine + Glycine <=> guanidinoacetic acid + Ornithine | cytosol | 2.1.4.1 | ECF11_RS17030 or ECF11_RS14800 or ECF11_RS20250 or ECF11_RS15935 | -
ornithine carbamoyltransferase | Carbamoyl phosphate + Ornithine <=> L-citrulline + H+ + phosphate | cytosol | 2.1.3.3 | WP_000235828.1 or ECF11_RS04675 or ECF11_RS04655 or WP_000012936.1 | -
Ornithine Decarboxylase | H+ + Ornithine => CO2 + Putrescine | cytosol | 4.1.1.17 | (WP_001362902.1 or WP_000839777.1 or ECF11_RS10295 or ECF11_RS22180) or (ECF11_RS17460 or WP_001120702.1) | -
Spermidine Synthase | S-Adenosylmethioninamine + Putrescine => 5-Methylthioadenosine + H+ + Spermidine | cytosol | 2.5.1.16 | ECF11_RS15370 | -
N-acetyl-g-glutamyl-phosphate reductase | 2-acetamido-5-oxopentanoate + NADP+ + phosphate <=> N-acetyl-L-gamma-glutamyl phosphate(3-) + H+ + NADPH | cytosol | 1.2.1.38 | WP_000935379.1 or ECF11_RS14855 | -
L-Glutamate 5-Semialdehyde Dehydratase (Spontaneous) | L-Glutamate 5-semialdehyde => 1-Pyrroline-5-carboxylate + H2O + H+ | cytosol | - | - | -

Genes: ECF11_RS06420, WP_001298411.1, ECF11_RS14850, WP_001277798.1, ECF11_RS20080, ECF11_RS22585, WP_000883025.1, WP_000935379.1, ECF11_RS14855, ECF11_RS17030, ECF11_RS14800, ECF11_RS20250, ECF11_RS15935, WP_000235828.1, ECF11_RS04675, ECF11_RS04655, WP_000012936.1, WP_001362902.1, WP_000839777.1, ECF11_RS10295, ECF11_RS22180, ECF11_RS17460, WP_001120702.1, ECF11_RS15370

Subsystem: Urea cycle